Glycerophospholipid metabolism in Salmonella enterica subsp enterica serovar Enteritidis str P125109 (part 1 of 2)
Subsystem of AGORA2 Salmonella enterica subsp enterica serovar Enteritidis str P125109, a genome-scale metabolic model of Salmonella enterica subsp enterica serovar Enteritidis str P125109, version 2.01. It holds 189 reactions and 26 genes.

1. 14-methyl-hexa-decanoyl-ACP[acyl-carrier-protein] transferase (AIHPDCOATA), EC 2.3.1.180
   14-methyl-hexa-decanoyl-ACP + CoA <=> acyl carrier protein + fa12coa,Anteiso-C17:0 CoA Anteisoheptadecanoyl-CoA  (cytosol)
   Genes: SEN_RS09640
   MetaNetX MNXR53361

2. 2-methylbutanoyl-CoA[acyl-carrier-protein] transferase (2MBCOATA), EC 2.3.1.180
   2-methylbutanoyl-CoA(4-) + acyl carrier protein <=> 2-methylbutanoyl-ACP,2-methylbutyryl-ACP + CoA  (cytosol)
   Genes: SEN_RS09640
   MetaNetX MNXR53357

3. 12-methyl-tetra-decanoyl-ACP[acyl-carrier-protein] transferase (AIPDCOATA), EC 2.3.1.180
   12-methyl-tetra-decanoyl-ACP + CoA <=> acyl carrier protein + fa4coa,Anteiso-C15:0 CoA Anteisopentadecanoyl-CoA  (cytosol)
   Genes: SEN_RS09640
   MetaNetX MNXR53360

4. 2-methylpropionyl-CoA[acyl-carrier-protein] transferase (IBCOATA), EC 2.3.1.180
   acyl carrier protein + isobutyryl-CoA(4-) <=> 2-methylpropionyl-ACP,isobutyryl-ACP + CoA  (cytosol)
   Genes: SEN_RS09640
   MetaNetX MNXR53359

5. 14-methyl-pentadecanoyl-ACP[acyl-carrier-protein] transferase (IHDCOATA), EC 2.3.1.180
   14-methyl-pentadecanoyl-ACP + CoA <=> acyl carrier protein + fa6coa,Iso-C16:0 CoA Isohexadecanoyl-CoA  (cytosol)
   Genes: SEN_RS09640
   MetaNetX MNXR53365

6. 15-methyl-hexa-decanoyl-ACP[acyl-carrier-protein] transferase (IHPDCOATA), EC 2.3.1.180
   15-methyl-hexa-decanoyl-ACP + CoA <=> acyl carrier protein + fa11coa, Iso-C17:0 CoA Isoheptadecanoyl-CoA  (cytosol)
   Genes: SEN_RS09640
   MetaNetX MNXR53363

7. 13-methyl-tetra-decanoyl-ACP[acyl-carrier-protein] transferase (IPDCOATA), EC 2.3.1.180
   13-methyl-tetra-decanoyl-ACP + CoA <=> acyl carrier protein + fa3coa,Iso-C15:0 CoA Isopentadecanoyl-CoA  (cytosol)
   Genes: SEN_RS09640
   MetaNetX MNXR53362

8. 12-methyl-tridecanoyl-ACP[acyl-carrier-protein] transferase (ITDCOATA), EC 2.3.1.180
   12-methyl-tridecanoyl-ACP + CoA <=> acyl carrier protein + fa1coa,Iso-C14:0 CoA Isotetradecanoyl-CoA  (cytosol)
   Genes: SEN_RS09640
   MetaNetX MNXR53364

9. 3-methylbutanoyl-CoA[acyl-carrier-protein] transferase (IVCOATA), EC 2.3.1.180
   acyl carrier protein + Isovaleryl-CoA <=> 3-methylbutanoyl-ACP,isovaleryl-ACP + CoA  (cytosol)
   Genes: SEN_RS09640
   MetaNetX MNXR53358

10. hexadecanoyl-ACP[acyl-carrier-protein] transferase (PMTCOATA), EC 2.3.1.180
   CoA + Palmitoyl-ACP (n-C16:0ACP) <=> acyl carrier protein + Palmitoyl-CoA (n-C16:0CoA)  (cytosol)
   Genes: SEN_RS09640
   MetaNetX MNXR78083

11. stearyl-ACP[acyl-carrier-protein] transferase (STCOATA), EC 2.3.1.180
   CoA + Octadecanoyl-ACP (n-C18:0ACP) <=> acyl carrier protein + Stearoyl-CoA (n-C18:0CoA)  (cytosol)
   Genes: SEN_RS09640
   MetaNetX MNXR53368

12. tetradecanoyl-ACP[acyl-carrier-protein] transferase (TDCOATA), EC 2.3.1.180
   CoA + Myristoyl-ACP (n-C14:0ACP) <=> acyl carrier protein + Tetradecanoyl-CoA (n-C14:0CoA)  (cytosol)
   Genes: SEN_RS09640
   MetaNetX MNXR53366

13. myristoyl-1-acylglycerol-3-phosphate O-acyltransferase (ACOAAGPAT140), EC 2.3.1.51
   1-tetradecanoyl-sn-glycerol 3-phosphate + Tetradecanoyl-CoA (n-C14:0CoA) => CoA + 1,2-ditetradecanoyl-sn-glycerol 3-phosphate  (cytosol)
   Genes: SEN_RS15685
   MetaNetX MNXR94333

14. CDP-diacylglycerol synthetase (n-C14:0) (DASYN140), EC 2.7.7.41
   CTP + H+ + 1,2-ditetradecanoyl-sn-glycerol 3-phosphate => CDP-1,2-ditetradecanoylglycerol + Diphosphate  (cytosol)
   Genes: SEN_RS01150
   MetaNetX MNXR82152

15. CDP-Diacylglycerol pyrophostatase (n-C14:0) (CDAPPA140), EC 3.6.1.26
   CDP-1,2-ditetradecanoylglycerol + H2O => CMP + 2 H+ + 1,2-ditetradecanoyl-sn-glycerol 3-phosphate  (cytosol)
   Genes: SEN_RS20075
   MetaNetX MNXR81884

16. Phosphatidylglycerol synthase (n-C14:0) (PGSA140), EC 2.7.8.5
   CDP-1,2-ditetradecanoylglycerol + Glycerol 3-phosphate => CMP + H+ + Phosphatidylglycerophosphate (ditetradecanoyl, n-C14:0)  (cytosol)
   Genes: SEN_RS05505
   MetaNetX MNXR69693

17. phosphatidylglycerol phosphate phosphatase (n-C14:0) (PGPP140), EC 3.1.3.27
   H2O + Phosphatidylglycerophosphate (ditetradecanoyl, n-C14:0) => Phosphatidylglycerol (ditetradecanoyl, n-C14:0) + phosphate  (cytosol)
   Genes: SEN_RS02065 or SEN_RS06855
   MetaNetX MNXR94243

18. myristoyl-cardiolipin synthase (CLPNS140), EC 2.7.8.-
   2 Phosphatidylglycerol (ditetradecanoyl, n-C14:0) <=> cardiolipin (tetratetradecanoyl, n-C14:0) + Glycerol  (cytosol)
   Genes: SEN_RS03920 or SEN_RS06710
   MetaNetX MNXR94338

19. palmitoyl-cardiolipin synthase (CLPNS160), EC 2.7.8.-
   2 Phosphatidylglycerol (dihexadecanoyl, n-C16:0) <=> cardiolipin (tetrahexadecanoyl, n-C16:0) + Glycerol  (cytosol)
   Genes: SEN_RS06710 or SEN_RS03920
   MetaNetX MNXR80553

20. stearoyl-cardiolipin synthase (CLPNS180), EC 2.7.8.-
   2 Phosphatidylglycerol (dioctadecanoyl, n-C18:0) <=> cardiolipin (tetraoctadecanoyl, n-C18:0) + Glycerol  (cytosol)
   Genes: SEN_RS03920 or SEN_RS06710
   MetaNetX MNXR80555

21. anteisopentadecanoyl-cardiolipin synthase (CLPNSAI15), EC 2.7.8.-
   2 Phosphatidylglycerol (12-methyl-tetradecanoyl, anteiso-C15) <=> cardiolipin (12-methyl-tetradecanoyl, anteiso-C15) + Glycerol  (cytosol)
   Genes: SEN_RS06710 or SEN_RS03920
   MetaNetX MNXR80560

22. anteisoheptadecanoyl-cardiolipin synthase (CLPNSAI17), EC 2.7.8.-
   2 Phosphatidylglycerol (14-methyl-hexadecanoyl, anteiso-C17) <=> cardiolipin (14-methyl-hexadecanoyl, anteiso-C17) + Glycerol  (cytosol)
   Genes: SEN_RS06710 or SEN_RS03920
   MetaNetX MNXR80557

23. isotetradecanoyl-cardiolipin synthase (CLPNSI14), EC 2.7.8.-
   2 Phosphatidylglycerol (12-methyltridecanoyl, iso-C14) <=> cardiolipin (12-methyl-tridecanoyl, iso-C14) + Glycerol  (cytosol)
   Genes: SEN_RS06710 or SEN_RS03920
   MetaNetX MNXR80558

24. isopentadecanoyl-cardiolipin synthase (CLPNSI15), EC 2.7.8.-
   2 Phosphatidylglycerol (13-methyltetradecanoyl, iso-C15) <=> cardiolipin (13-methyl-tetradecanoyl, iso-C15) + Glycerol  (cytosol)
   Genes: SEN_RS03920 or SEN_RS06710
   MetaNetX MNXR80559

25. isohexadecanoyl-cardiolipin synthase (CLPNSI16), EC 2.7.8.-
   2 Phosphatidylglycerol (14-methylpentadecanoyl, iso-C16) <=> cardiolipin (14-methyl-pentadecanoyl, iso-C16) + Glycerol  (cytosol)
   Genes: SEN_RS06710 or SEN_RS03920
   MetaNetX MNXR80561

26. isoheptadecanoyl-cardiolipin synthase (CLPNSI17), EC 2.7.8.-
   2 Phosphatidylglycerol (15-methyl-hexadecanoyl, iso-C17) <=> cardiolipin (15-methyl-hexadecanoyl, iso-C17) + Glycerol  (cytosol)
   Genes: SEN_RS03920 or SEN_RS06710
   MetaNetX MNXR80556

27. Glycerol dehydrogenase (GLYCDx), EC 1.1.1.6
   Glycerol + NAD+ => glycerone + H+ + NADH  (cytosol)
   Genes: SEN_RS02920 or SEN_RS17445 or SEN_RS20315
   MetaNetX MNXR69172

28. Glycerol Kinase (GLYK), EC 2.7.1.30
   ATP + Glycerol => ADP + Glycerol 3-phosphate + H+  (cytosol)
   Genes: SEN_RS20180
   Rhea 21647; KEGG R00847; MetaNetX MNXR100348

29. glycerol-3-phosphate acyltransferase (C12:0) (G3PAT120), EC 2.3.1.15
   Dodecanoyl-ACP (n-C12:0ACP) + Glycerol 3-phosphate => 1-acyl-sn-glycerol 3-phosphate(2-) + acyl carrier protein  (cytosol)
   Genes: SEN_RS20850 or (SEN_RS09650 and SEN_RS15855)
   MetaNetX MNXR55513

30. 1-tetradecanoyl-sn-glycerol 3-phosphate O-acyltransferase (n-C12:0) (AGPAT120), EC 2.3.1.51
   1-acyl-sn-glycerol 3-phosphate(2-) + Dodecanoyl-ACP (n-C12:0ACP) => acyl carrier protein + 1,2-didodecanoyl-sn-glycerol 3-phosphate  (cytosol)
   Genes: SEN_RS15685
   MetaNetX MNXR68311

31. CDP-diacylglycerol synthetase (n-C12:0) (DASYN120), EC 2.7.7.41
   CTP + H+ + 1,2-didodecanoyl-sn-glycerol 3-phosphate => CDP-1,2-didodecanoylglycerol + Diphosphate  (cytosol)
   Genes: SEN_RS01150
   MetaNetX MNXR68647

32. CDP-Diacylglycerol pyrophostatase (n-C12:0) (CDAPPA120), EC 3.6.1.26
   CDP-1,2-didodecanoylglycerol + H2O => CMP + 2 H+ + 1,2-didodecanoyl-sn-glycerol 3-phosphate  (cytosol)
   Genes: SEN_RS20075
   MetaNetX MNXR68488

33. Phosphatidylglycerol synthase (n-C12:0) (PGSA120), EC 2.7.8.5
   CDP-1,2-didodecanoylglycerol + Glycerol 3-phosphate => CMP + H+ + Phosphatidylglycerophosphate (didodecanoyl, n-C12:0)  (cytosol)
   Genes: SEN_RS05505
   MetaNetX MNXR69692

34. phosphatidylglycerol phosphate phosphatase (n-C14:0) (PGPP120), EC 3.1.3.27
   H2O + Phosphatidylglycerophosphate (didodecanoyl, n-C12:0) => Phosphatidylglycerol (didodecanoyl, n-C12:0) + phosphate  (cytosol)
   Genes: SEN_RS02065 or SEN_RS06855
   MetaNetX MNXR69680

35. Phosphatidylserine syntase (n-C12:0) (PSSA120), EC 2.7.8.8
   CDP-1,2-didodecanoylglycerol + L-serine => CMP + H+ + phosphatidylserine (didodecanoyl, n-C12:0)  (cytosol)
   Genes: SEN_RS13405
   MetaNetX MNXR69812

36. Phosphatidylserine decarboxylase (n-C12:0) (PSD120), EC 4.1.1.65
   H+ + phosphatidylserine (didodecanoyl, n-C12:0) => CO2 + phosphatidylethanolamine (didodecanoyl, n-C12:0)  (cytosol)
   Genes: SEN_RS21430
   MetaNetX MNXR84034

37. Lysophospholipase L1 (2-acylglycerophosphotidate, n-C12:0) (LPLIPAL1A120), EC 3.1.1.5
   1-acyl-sn-glycerol 3-phosphate(2-) + H2O => laurate + Glycerol 3-phosphate + H+  (cytosol)
   Genes: SEN_RS19545
   MetaNetX MNXR3269

38. glycerol-3-phosphate acyltransferase (C14:0) (G3PAT140), EC 2.3.1.15
   Glycerol 3-phosphate + Myristoyl-ACP (n-C14:0ACP) => 1-tetradecanoyl-sn-glycerol 3-phosphate + acyl carrier protein  (cytosol)
   Genes: SEN_RS20850 or (SEN_RS15855 and SEN_RS09650)
   MetaNetX MNXR69065

39. 1-tetradecanoyl-sn-glycerol 3-phosphate O-acyltransferase (n-C14:0) (AGPAT140), EC 2.3.1.51
   1-tetradecanoyl-sn-glycerol 3-phosphate + Myristoyl-ACP (n-C14:0ACP) => acyl carrier protein + 1,2-ditetradecanoyl-sn-glycerol 3-phosphate  (cytosol)
   Genes: SEN_RS15685
   MetaNetX MNXR81582

40. Lysophospholipase L1 (2-acylglycerophosphotidate, n-C14:0) (LPLIPAL1A140), EC 3.1.1.5
   1-tetradecanoyl-sn-glycerol 3-phosphate + H2O => Glycerol 3-phosphate + H+ + tetradecanoate (n-C14:0)  (cytosol)
   Genes: SEN_RS19545
   MetaNetX MNXR3270

41. glycerol-3-phosphate acyltransferase (C14:1) (G3PAT141), EC 2.3.1.15
   Glycerol 3-phosphate + cis-tetradec-7-enoyl-[acyl-carrier protein] (n-C14:1) => 1-tetradec-7-enoyl-sn-glycerol 3-phosphate + acyl carrier protein  (cytosol)
   Genes: SEN_RS20850 or (SEN_RS15855 and SEN_RS09650)
   MetaNetX MNXR69066

42. 1-tetradec-7-enoyl-sn-glycerol 3-phosphate O-acyltransferase (n-C14:1) (AGPAT141), EC 2.3.1.51
   1-tetradec-7-enoyl-sn-glycerol 3-phosphate + cis-tetradec-7-enoyl-[acyl-carrier protein] (n-C14:1) => acyl carrier protein + 1,2-ditetradec-7-enoyl-sn-glycerol 3-phosphate  (cytosol)
   Genes: SEN_RS15685
   MetaNetX MNXR68313

43. CDP-diacylglycerol synthetase (n-C14:1) (DASYN141), EC 2.7.7.41
   CTP + H+ + 1,2-ditetradec-7-enoyl-sn-glycerol 3-phosphate => CDP-1,2-ditetradec-7-enoylglycerol + Diphosphate  (cytosol)
   Genes: SEN_RS01150
   MetaNetX MNXR68649

44. CDP-Diacylglycerol pyrophostatase (n-C14:1) (CDAPPA141), EC 3.6.1.26
   CDP-1,2-ditetradec-7-enoylglycerol + H2O => CMP + 2 H+ + 1,2-ditetradec-7-enoyl-sn-glycerol 3-phosphate  (cytosol)
   Genes: SEN_RS20075
   MetaNetX MNXR68490

45. Phosphatidylglycerol synthase (n-C14:1) (PGSA141), EC 2.7.8.5
   CDP-1,2-ditetradec-7-enoylglycerol + Glycerol 3-phosphate => CMP + H+ + Phosphatidylglycerophosphate (ditetradec-7-enoyl, n-C14:1)  (cytosol)
   Genes: SEN_RS05505
   MetaNetX MNXR69694

46. phosphatidylglycerol phosphate phosphatase (n-C14:1) (PGPP141), EC 3.1.3.27
   H2O + Phosphatidylglycerophosphate (ditetradec-7-enoyl, n-C14:1) => Phosphatidylglycerol (ditetradec-7-enoyl, n-C14:1) + phosphate  (cytosol)
   Genes: SEN_RS02065 or SEN_RS06855
   MetaNetX MNXR94244

47. Phosphatidylserine syntase (n-C14:1) (PSSA141), EC 2.7.8.8
   CDP-1,2-ditetradec-7-enoylglycerol + L-serine => CMP + H+ + phosphatidylserine (ditetradec-7-enoyl, n-C14:1)  (cytosol)
   Genes: SEN_RS13405
   MetaNetX MNXR69814

48. Phosphatidylserine decarboxylase (n-C14:1) (PSD141), EC 4.1.1.65
   H+ + phosphatidylserine (ditetradec-7-enoyl, n-C14:1) => CO2 + phosphatidylethanolamine (ditetradec-7-enoyl, n-C14:1)  (cytosol)
   Genes: SEN_RS21430
   MetaNetX MNXR94266

49. Lysophospholipase L1 (2-acylglycerophosphotidate, n-C14:1) (LPLIPAL1A141), EC 3.1.1.5
   1-tetradec-7-enoyl-sn-glycerol 3-phosphate + H2O => Glycerol 3-phosphate + H+ + tetradecenoate (n-C14:1)  (cytosol)
   Genes: SEN_RS19545
   MetaNetX MNXR69333

50. glycerol-3-phosphate acyltransferase (C16:0) (G3PAT160), EC 2.3.1.15
   Glycerol 3-phosphate + Palmitoyl-ACP (n-C16:0ACP) => 1-hexadecanoyl-sn-glycerol 3-phosphate + acyl carrier protein  (cytosol)
   Genes: SEN_RS20850 or (SEN_RS15855 and SEN_RS09650)
   MetaNetX MNXR69067

51. palmitoyl-1-acylglycerol-3-phosphate O-acyltransferase (ACOAAGPAT160), EC 2.3.1.51
   1-hexadecanoyl-sn-glycerol 3-phosphate + Palmitoyl-CoA (n-C16:0CoA) => CoA + 1,2-dihexadecanoyl-sn-glycerol 3-phosphate  (cytosol)
   Genes: SEN_RS15685
   MetaNetX MNXR94332

52. CDP-diacylglycerol synthetase (n-C16:0) (DASYN160), EC 2.7.7.41
   CTP + H+ + 1,2-dihexadecanoyl-sn-glycerol 3-phosphate => CDP-1,2-dihexadecanoylglycerol + Diphosphate  (cytosol)
   Genes: SEN_RS01150
   MetaNetX MNXR82153

53. CDP-Diacylglycerol pyrophostatase (n-C16:0) (CDAPPA160), EC 3.6.1.26
   CDP-1,2-dihexadecanoylglycerol + H2O => CMP + 2 H+ + 1,2-dihexadecanoyl-sn-glycerol 3-phosphate  (cytosol)
   Genes: SEN_RS20075
   MetaNetX MNXR81885

54. Phosphatidylglycerol synthase (n-C16:0) (PGSA160), EC 2.7.8.5
   CDP-1,2-dihexadecanoylglycerol + Glycerol 3-phosphate => CMP + H+ + Phosphatidylglycerophosphate (dihexadecanoyl, n-C16:0)  (cytosol)
   Genes: SEN_RS05505
   MetaNetX MNXR69695

55. phosphatidylglycerol phosphate phosphatase (n-C16:0) (PGPP160), EC 3.1.3.27
   H2O + Phosphatidylglycerophosphate (dihexadecanoyl, n-C16:0) => Phosphatidylglycerol (dihexadecanoyl, n-C16:0) + phosphate  (cytosol)
   Genes: SEN_RS02065 or SEN_RS06855
   MetaNetX MNXR69683

56. Phosphatidylserine syntase (n-C16:0) (PSSA160), EC 2.7.8.8
   CDP-1,2-dihexadecanoylglycerol + L-serine => CMP + H+ + phosphatidylserine (dihexadecanoyl, n-C16:0)  (cytosol)
   Genes: SEN_RS13405
   MetaNetX MNXR69815

57. Phosphatidylserine decarboxylase (n-C16:0) (PSD160), EC 4.1.1.65
   H+ + phosphatidylserine (dihexadecanoyl, n-C16:0) => CO2 + phosphatidylethanolamine (dihexadecanoyl, n-C16:0)  (cytosol)
   Genes: SEN_RS21430
   MetaNetX MNXR69804

58. 1-hexadecanoyl-sn-glycerol 3-phosphate O-acyltransferase (n-C16:0) (AGPAT160), EC 2.3.1.51
   1-hexadecanoyl-sn-glycerol 3-phosphate + Palmitoyl-ACP (n-C16:0ACP) => acyl carrier protein + 1,2-dihexadecanoyl-sn-glycerol 3-phosphate  (cytosol)
   Genes: SEN_RS15685
   MetaNetX MNXR81583

59. Lysophospholipase L1 (2-acylglycerophosphotidate, n-C16:0) (LPLIPAL1A160), EC 3.1.1.5
   1-hexadecanoyl-sn-glycerol 3-phosphate + H2O => Glycerol 3-phosphate + H+ + Hexadecanoate (n-C16:0)  (cytosol)
   Genes: SEN_RS19545
   MetaNetX MNXR69334

60. glycerol-3-phosphate acyltransferase (C16:1) (G3PAT161), EC 2.3.1.15
   Glycerol 3-phosphate + cis-hexadec-9-enoyl-[acyl-carrier protein] (n-C16:1) => 1-hexadec-9-enoyl-sn-glycerol 3-phosphate + acyl carrier protein  (cytosol)
   Genes: SEN_RS20850 or (SEN_RS09650 and SEN_RS15855)
   MetaNetX MNXR82925

61. 1-hexadec-7-enoyl-sn-glycerol 3-phosphate O-acyltransferase (n-C16:1) (AGPAT161), EC 2.3.1.51
   1-hexadec-9-enoyl-sn-glycerol 3-phosphate + cis-hexadec-9-enoyl-[acyl-carrier protein] (n-C16:1) => acyl carrier protein + 1,2-dihexadec-9-enoyl-sn-glycerol 3-phosphate  (cytosol)
   Genes: SEN_RS15685
   MetaNetX MNXR81585

62. CDP-diacylglycerol synthetase (n-C16:1) (DASYN161), EC 2.7.7.41
   CTP + H+ + 1,2-dihexadec-9-enoyl-sn-glycerol 3-phosphate => CDP-1,2-dihexadec-9-enoylglycerol + Diphosphate  (cytosol)
   Genes: SEN_RS01150
   MetaNetX MNXR68652

63. CDP-Diacylglycerol pyrophostatase (n-C16:1) (CDAPPA161), EC 3.6.1.26
   CDP-1,2-dihexadec-9-enoylglycerol + H2O => CMP + 2 H+ + 1,2-dihexadec-9-enoyl-sn-glycerol 3-phosphate  (cytosol)
   Genes: SEN_RS20075
   MetaNetX MNXR68493

64. Phosphatidylglycerol synthase (n-C16:1) (PGSA161), EC 2.7.8.5
   CDP-1,2-dihexadec-9-enoylglycerol + Glycerol 3-phosphate => CMP + H+ + Phosphatidylglycerophosphate (dihexadec-9-enoyl, n-C16:1)  (cytosol)
   Genes: SEN_RS05505
   MetaNetX MNXR69697

65. phosphatidylglycerol phosphate phosphatase (n-C16:1) (PGPP161), EC 3.1.3.27
   H2O + Phosphatidylglycerophosphate (dihexadec-9-enoyl, n-C16:1) => Phosphatidylglycerol (dihexadec-9-enoyl, n-C16:1) + phosphate  (cytosol)
   Genes: SEN_RS02065 or SEN_RS06855
   MetaNetX MNXR69685

66. Phosphatidylserine syntase (n-C16:1) (PSSA161), EC 2.7.8.8
   CDP-1,2-dihexadec-9-enoylglycerol + L-serine => CMP + H+ + phosphatidylserine (dihexadec-9-enoyl, n-C16:1)  (cytosol)
   Genes: SEN_RS13405
   MetaNetX MNXR69816

67. Phosphatidylserine decarboxylase (n-C16:1) (PSD161), EC 4.1.1.65
   H+ + phosphatidylserine (dihexadec-9-enoyl, n-C16:1) => CO2 + phosphatidylethanolamine (dihexadec-9enoyl, n-C16:1)  (cytosol)
   Genes: SEN_RS21430
   MetaNetX MNXR84036

68. Lysophospholipase L1 (2-acylglycerophosphotidate, n-C16:1) (LPLIPAL1A161), EC 3.1.1.5
   1-hexadec-9-enoyl-sn-glycerol 3-phosphate + H2O => Glycerol 3-phosphate + H+ + Hexadecenoate (n-C16:1)  (cytosol)
   Genes: SEN_RS19545
   MetaNetX MNXR80380

69. glycerol-3-phosphate acyltransferase (C18:0) (G3PAT180), EC 2.3.1.15
   Glycerol 3-phosphate + Octadecanoyl-ACP (n-C18:0ACP) => 1-octadecanoyl-sn-glycerol 3-phosphate + acyl carrier protein  (cytosol)
   Genes: SEN_RS20850 or (SEN_RS09650 and SEN_RS15855)
   MetaNetX MNXR82926

70. stearoyl-1-acylglycerol-3-phosphate O-acyltransferase (ACOAAGPAT180), EC 2.3.1.51
   1-octadecanoyl-sn-glycerol 3-phosphate + Stearoyl-CoA (n-C18:0CoA) => CoA + 1,2-dioctadecanoyl-sn-glycerol 3-phosphate  (cytosol)
   Genes: SEN_RS15685
   MetaNetX MNXR94334

71. CDP-diacylglycerol synthetase (n-C18:0) (DASYN180), EC 2.7.7.41
   CTP + H+ + 1,2-dioctadecanoyl-sn-glycerol 3-phosphate => CDP-1,2-dioctadecanoylglycerol + Diphosphate  (cytosol)
   Genes: SEN_RS01150
   MetaNetX MNXR82154

72. CDP-Diacylglycerol pyrophostatase (n-C18:0) (CDAPPA180), EC 3.6.1.26
   CDP-1,2-dioctadecanoylglycerol + H2O => CMP + 2 H+ + 1,2-dioctadecanoyl-sn-glycerol 3-phosphate  (cytosol)
   Genes: SEN_RS20075
   MetaNetX MNXR81886

73. Phosphatidylglycerol synthase (n-C18:0) (PGSA180), EC 2.7.8.5
   CDP-1,2-dioctadecanoylglycerol + Glycerol 3-phosphate => CMP + H+ + Phosphatidylglycerophosphate (dioctadecanoyl, n-C18:0)  (cytosol)
   Genes: SEN_RS05505
   MetaNetX MNXR69698

74. phosphatidylglycerol phosphate phosphatase (n-C18:0) (PGPP180), EC 3.1.3.27
   H2O + Phosphatidylglycerophosphate (dioctadecanoyl, n-C18:0) => Phosphatidylglycerol (dioctadecanoyl, n-C18:0) + phosphate  (cytosol)
   Genes: SEN_RS02065 or SEN_RS06855
   MetaNetX MNXR69686

75. Phosphatidylserine syntase (n-C18:0) (PSSA180), EC 2.7.8.8
   CDP-1,2-dioctadecanoylglycerol + L-serine => CMP + H+ + phosphatidylserine (dioctadecanoyl, n-C18:0)  (cytosol)
   Genes: SEN_RS13405
   MetaNetX MNXR69817

76. Phosphatidylserine decarboxylase (n-C18:0) (PSD180), EC 4.1.1.65
   H+ + phosphatidylserine (dioctadecanoyl, n-C18:0) => CO2 + phosphatidylethanolamine (dioctadecanoyl, n-C18:0)  (cytosol)
   Genes: SEN_RS21430
   MetaNetX MNXR69806

77. 1-octadecanoyl-sn-glycerol 3-phosphate O-acyltransferase (n-C18:0) (AGPAT180), EC 2.3.1.51
   1-octadecanoyl-sn-glycerol 3-phosphate + Octadecanoyl-ACP (n-C18:0ACP) => acyl carrier protein + 1,2-dioctadecanoyl-sn-glycerol 3-phosphate  (cytosol)
   Genes: SEN_RS15685
   MetaNetX MNXR81586

78. Lysophospholipase L1 (2-acylglycerophosphotidate, n-C18:0) (LPLIPAL1A180), EC 3.1.1.5
   1-octadecanoyl-sn-glycerol 3-phosphate + H2O => Glycerol 3-phosphate + H+ + octadecanoate (n-C18:0)  (cytosol)
   Genes: SEN_RS19545
   MetaNetX MNXR69336

79. glycerol-3-phosphate acyltransferase (C18:1) (G3PAT181), EC 2.3.1.15
   Glycerol 3-phosphate + cis-octadec-11-enoyl-[acyl-carrier protein] (n-C18:1) => 1-octadec-11-enoyl-sn-glycerol 3-phosphate + acyl carrier protein  (cytosol)
   Genes: SEN_RS20850 or (SEN_RS09650 and SEN_RS15855)
   MetaNetX MNXR82928

80. 1-octadec-7-enoyl-sn-glycerol 3-phosphate O-acyltransferase (n-C18:1) (AGPAT181), EC 2.3.1.51
   1-octadec-11-enoyl-sn-glycerol 3-phosphate + cis-octadec-11-enoyl-[acyl-carrier protein] (n-C18:1) => acyl carrier protein + 1,2-dioctadec-11-enoyl-sn-glycerol 3-phosphate  (cytosol)
   Genes: SEN_RS15685
   MetaNetX MNXR81588

81. CDP-diacylglycerol synthetase (n-C18:1) (DASYN181), EC 2.7.7.41
   CTP + H+ + 1,2-dioctadec-11-enoyl-sn-glycerol 3-phosphate => CDP-1,2-dioctadec-11-enoylglycerol + Diphosphate  (cytosol)
   Genes: SEN_RS01150
   MetaNetX MNXR68654

82. CDP-Diacylglycerol pyrophostatase (n-C18:1) (CDAPPA181), EC 3.6.1.26
   CDP-1,2-dioctadec-11-enoylglycerol + H2O => CMP + 2 H+ + 1,2-dioctadec-11-enoyl-sn-glycerol 3-phosphate  (cytosol)
   Genes: SEN_RS20075
   MetaNetX MNXR68495

83. Phosphatidylglycerol synthase (n-C18:1) (PGSA181), EC 2.7.8.5
   CDP-1,2-dioctadec-11-enoylglycerol + Glycerol 3-phosphate => CMP + H+ + Phosphatidylglycerophosphate (dioctadec-11-enoyl, n-C18:1)  (cytosol)
   Genes: SEN_RS05505
   MetaNetX MNXR69699

84. phosphatidylglycerol phosphate phosphatase (n-C18:1) (PGPP181), EC 3.1.3.27
   H2O + Phosphatidylglycerophosphate (dioctadec-11-enoyl, n-C18:1) => Phosphatidylglycerol (dioctadec-11-enoyl, n-C18:1) + phosphate  (cytosol)
   Genes: SEN_RS02065 or SEN_RS06855
   MetaNetX MNXR69687

85. Phosphatidylserine syntase (n-C18:1) (PSSA181), EC 2.7.8.8
   CDP-1,2-dioctadec-11-enoylglycerol + L-serine => CMP + H+ + phosphatidylserine (dioctadec-11-enoyl, n-C18:1)  (cytosol)
   Genes: SEN_RS13405
   MetaNetX MNXR69818

86. Phosphatidylserine decarboxylase (n-C18:1) (PSD181), EC 4.1.1.65
   H+ + phosphatidylserine (dioctadec-11-enoyl, n-C18:1) => CO2 + phosphatidylethanolamine (dioctadec-11-enoyl, n-C18:1)  (cytosol)
   Genes: SEN_RS21430
   MetaNetX MNXR69807

87. Lysophospholipase L1 (2-acylglycerophosphotidate, n-C18:1) (LPLIPAL1A181), EC 3.1.1.5
   1-octadec-11-enoyl-sn-glycerol 3-phosphate + H2O => Glycerol 3-phosphate + H+ + octadecenoate (n-C18:1)  (cytosol)
   Genes: SEN_RS19545
   MetaNetX MNXR69337

88. anteisopentadecanoyl-glycerol-3-phosphate O-acyltransferase (G3PATAI15), EC 2.3.1.15
   fa4coa,Anteiso-C15:0 CoA Anteisopentadecanoyl-CoA + Glycerol 3-phosphate + H+ => 1-anteisopentadecanoyl-sn-glycerol 3-phosphate (12-methyl-tetradecanoyl, anteiso-C15) + CoA  (cytosol)
   Genes: SEN_RS20850 or (SEN_RS09650 and SEN_RS15855)
   MetaNetX MNXR28666

89. anteisopentadecanoyl-1-acylglycerol-3-phosphate O-acyltransferase (ACOAAGPATAI15), EC 2.3.1.51
   1-anteisopentadecanoyl-sn-glycerol 3-phosphate (12-methyl-tetradecanoyl, anteiso-C15) + fa4coa,Anteiso-C15:0 CoA Anteisopentadecanoyl-CoA => CoA + H+ + 1,2-dianteisopentadecanoyl-sn-glycerol 3-phosphate (12-methyl-tetradecanoyl, anteiso-C15)  (cytosol)
   Genes: SEN_RS15685
   MetaNetX MNXR28675

90. anteisopentadecanoyl-phosphatidate cytidylyltransferase (DASYNAI15), EC 2.7.7.41
   CTP + H+ + 1,2-dianteisopentadecanoyl-sn-glycerol 3-phosphate (12-methyl-tetradecanoyl, anteiso-C15) => CDP-1,2-dianteisopentadecanoylglycerol (12-methyl-tetradecanoyl, anteiso-C15) + Diphosphate  (cytosol)
   Genes: SEN_RS01150
   MetaNetX MNXR80505

91. anteisopentadecanoyl-CDPdiacylglycerolsn-glycerol-3-phosphate 3-phosphatidyltransferase (PGSAAI15), EC 2.7.8.5
   CDP-1,2-dianteisopentadecanoylglycerol (12-methyl-tetradecanoyl, anteiso-C15) + Glycerol 3-phosphate => CMP + H+ + Phosphatidylglycerophosphate (12-methyl-tetradecanoyl, anteiso-C15)  (cytosol)
   Genes: SEN_RS05505
   MetaNetX MNXR28720

92. anteisopentadecanoyl-Phosphatidylglycerophosphate phosphohydrolase (PGPPAI15), EC 3.1.3.27
   H2O + Phosphatidylglycerophosphate (12-methyl-tetradecanoyl, anteiso-C15) => Phosphatidylglycerol (12-methyl-tetradecanoyl, anteiso-C15) + phosphate  (cytosol)
   Genes: SEN_RS02065 or SEN_RS06855
   MetaNetX MNXR28726

93. anteisopentadecanoyl-CDPdiacylglycerol-serine O-phosphatidyltransferase (PSSAAI15), EC 2.7.8.8
   CDP-1,2-dianteisopentadecanoylglycerol (12-methyl-tetradecanoyl, anteiso-C15) + L-serine => CMP + H+ + Phosphatidylserine (12-methyl-tetradecanoyl, anteiso-C15)  (cytosol)
   Genes: SEN_RS13405
   MetaNetX MNXR28687

94. anteisopentadecanoyl-phosphatidylserine decarboxylase (PSDAI15), EC 4.1.1.65
   H+ + Phosphatidylserine (12-methyl-tetradecanoyl, anteiso-C15) => CO2 + Phosphatidylethanolamine (12-methyl-tetradecanoyl, anteiso-C15)  (cytosol)
   Genes: SEN_RS21430
   MetaNetX MNXR28693

95. anteisoheptadecanoyl-glycerol-3-phosphate O-acyltransferase (G3PATAI17), EC 2.3.1.15
   fa12coa,Anteiso-C17:0 CoA Anteisoheptadecanoyl-CoA + Glycerol 3-phosphate => 1-anteisoheptadecanoyl-sn-glycerol 3-phosphate (14-methyl-hexadecanoyl, anteiso-C17) + CoA  (cytosol)
   Genes: SEN_RS20850 or (SEN_RS15855 and SEN_RS09650)
   MetaNetX MNXR28663

96. anteisoheptadecanoyl-1-acylglycerol-3-phosphate O-acyltransferase (ACOAAGPATAI17), EC 2.3.1.51
   1-anteisoheptadecanoyl-sn-glycerol 3-phosphate (14-methyl-hexadecanoyl, anteiso-C17) + fa12coa,Anteiso-C17:0 CoA Anteisoheptadecanoyl-CoA => CoA + 1,2-dianteisoheptadecanoyl-sn-glycerol 3-phosphate (14-methyl-hexadecanoyl, anteiso-C17)  (cytosol)
   Genes: SEN_RS15685
   MetaNetX MNXR28671

97. anteisoheptadecanoyl-phosphatidate cytidylyltransferase (DASYNAI17), EC 2.7.7.41
   CTP + H+ + 1,2-dianteisoheptadecanoyl-sn-glycerol 3-phosphate (14-methyl-hexadecanoyl, anteiso-C17) => CDP-1,2-dianteisoheptadecanoylglycerol (14-methyl-hexadecanoyl, anteiso-C17) + Diphosphate  (cytosol)
   Genes: SEN_RS01150
   MetaNetX MNXR80502